Clostridium_thermocellum_DSM_1313_SEED_model (marcelo-nd/bacarena_DF): Purine metabolism
Organism: Acetivibrio thermocellus DSM 1313
47 reactions and 38 genes.
The model file names no subsystems; reactions are grouped by the subsystem or pathway that their identifiers have in BiGG, VMH, KEGG or MetaCyc, so a group may be only a fragment of its pathway.

- Phosphate + Inosine <=> HYXN + Ribose 1-phosphate in the cytosol_0. inosine phosphate alpha D ribosyltransferase (EC 2.4.2.1, 2.4.2.15), encoded by fig|637887.3.peg.2560 or fig|637887.3.peg.1161.
- PRPP + HYXN => PPi + H+ + IMP in the cytosol_0. IMP diphosphate phospho D ribosyltransferase (EC 2.4.2.8), encoded by fig|637887.3.peg.3201.
- GTP + L-Aspartate + IMP => Phosphate + GDP + 2 H+ + Adenylosuccinate in the cytosol_0. IMP:L-aspartate ligase (GDP-forming) (EC 6.3.4.4), encoded by fig|637887.3.peg.707.
- Adenylosuccinate <=> AMP + Fumarate in the cytosol_0. N6 1 2 dicarboxyethylAMP AMP lyase fumarate forming (EC 4.3.2.2), encoded by fig|637887.3.peg.1605 or fig|637887.3.peg.1605.
- SAICAR <=> H+ + Fumarate + AICAR in the cytosol_0. 1 5 Phosphoribosyl 5 amino 4 N succinocarboxamide imidazole AMP lyase (EC 4.3.2.2), encoded by fig|637887.3.peg.1605 or fig|637887.3.peg.1605.
- 10-Formyltetrahydrofolate + AICAR <=> Tetrahydrofolate + FAICAR in the cytosol_0. 10 Formyltetrahydrofolate 5 phosphoribosyl 5 amino 4 imidazolecarboxamide formyltransferase (EC 2.1.2.3), encoded by fig|637887.3.peg.1116 and fig|637887.3.peg.1116.
- 10-Formyltetrahydrofolate + GAR <=> H+ + Tetrahydrofolate + N-Formyl-GAR in the cytosol_0. 10 Formyltetrahydrofolate 5 phosphoribosylglycinamide formyltransferase (EC 2.1.2.2), encoded by fig|637887.3.peg.1115 or fig|637887.3.peg.1115.
- H2O + ATP + L-Glutamine + N-Formyl-GAR => ADP + Phosphate + L-Glutamate + H+ + 5'-Phosphoribosylformylglycinamidine in the cytosol_0. 5 Phosphoribosylformylglycinamide L glutamine amido ligase ADP forming (EC 6.3.5.3), encoded by fig|637887.3.peg.1836 and fig|637887.3.peg.1836 and unknown gene.
- ATP + 5'-Phosphoribosylformylglycinamidine <=> ADP + Phosphate + H+ + AIR in the cytosol_0. 2 Formamido N1 5 phosphoribosylacetamidine cyclo ligase ADP forming (EC 6.3.3.1), encoded by fig|637887.3.peg.1114 or fig|637887.3.peg.1114.
- H2O + IMP <=> FAICAR in the cytosol_0. IMP 1,2-hydrolase (decyclizing) (EC 2.1.2.3, 3.5.4.10), encoded by fig|637887.3.peg.1116 and fig|637887.3.peg.1116.
- H2O + NAD + IMP <=> NADH + H+ + XMP in the cytosol_0. IMP:NAD+ oxidoreductase (EC 1.1.1.205), encoded by fig|637887.3.peg.1671.
- Phosphate + Deoxyinosine <=> HYXN + deoxyribose-1-phosphate in the cytosol_0. Deoxyinosine:orthophosphate ribosyltransferase (EC 2.4.2.1, 2.4.2.4), encoded by fig|637887.3.peg.2560 or fig|637887.3.peg.1161.
- H2O + HYXN + NAD => H+ + XAN + NADH in the cytosol_0. hypoxanthine NAD oxidoreductase (EC 1.17.1.4), encoded by unknown gene.
- PRPP + XAN => PPi + H+ + XMP in the cytosol_0. XMP:pyrophosphate phosphoribosyltransferase (EC 2.4.2.22, 2.4.2.8), encoded by fig|637887.3.peg.3201.
- Phosphate + Xanthosine <=> XAN + Ribose 1-phosphate in the cytosol_0. Xanthosine:orthophosphate ribosyltransferase (EC 2.4.2.-, 2.4.2.1), encoded by fig|637887.3.peg.2560 or fig|637887.3.peg.1161.
- Phosphate + Guanosine <=> Guanine + Ribose 1-phosphate in the cytosol_0. guanosine phosphate alpha D ribosyltransferase (EC 2.4.2.1, 2.4.2.15), encoded by fig|637887.3.peg.2560 or fig|637887.3.peg.1161.
- PRPP + Guanine => PPi + H+ + GMP in the cytosol_0. GMP diphosphate 5 phospho alpha D ribosyltransferase (EC 2.4.2.22, 2.4.2.7, 2.4.2.8), encoded by fig|637887.3.peg.3201.
- ATP + H+ + GMP <=> ADP + GDP in the cytosol_0. ATP GMP phosphotransferase (EC 2.7.4.8), encoded by fig|637887.3.peg.1037 or fig|637887.3.peg.1037.
- Phosphate + Deoxyguanosine <=> Guanine + deoxyribose-1-phosphate in the cytosol_0. Deoxyguanosine:orthophosphate ribosyltransferase (EC 2.4.2.1, 2.4.2.4), encoded by fig|637887.3.peg.2560 or fig|637887.3.peg.1161.
- H2O + H+ + Guanine => NH3 + XAN in the cytosol_0. Guanine aminohydrolase (EC 3.5.4.3), encoded by fig|637887.3.peg.105.
- Phosphate + Deoxyadenosine <=> Adenine + deoxyribose-1-phosphate in the cytosol_0. Deoxyadenosine:orthophosphate ribosyltransferase (EC 2.4.2.1), encoded by fig|637887.3.peg.2560 or fig|637887.3.peg.1161.
- H2O + Adenosine <=> D-Ribose + Adenine in the cytosol_0. Adenosine ribohydrolase (EC 3.2.2.1, 3.2.2.7, 3.2.2.8), encoded by fig|637887.3.peg.1162.
- PRPP + Adenine => PPi + AMP + H+ in the cytosol_0. AMP diphosphate phospho D ribosyltransferase (EC 2.4.2.7, 2.4.2.8), encoded by fig|637887.3.peg.1001.
- Phosphate + Adenosine <=> Adenine + Ribose 1-phosphate in the cytosol_0. Adenosine phosphate alpha D ribosyltransferase (EC 2.4.2.1), encoded by fig|637887.3.peg.2560 or fig|637887.3.peg.1161.
- Phosphate + Urate-3-ribonucleoside <=> Urate + Ribose 1-phosphate in the cytosol_0. urate 3 ribonucleoside phosphate D ribosyltransferase (EC 2.4.2.16), encoded by fig|637887.3.peg.1676.
- H2O + Guanosine 3',5'-bis(diphosphate) => PPi + GDP in the cytosol_0. guanosine 3 5 bisdiphosphate 3 diphosphohydrolase (EC 3.1.7.2), encoded by fig|637887.3.peg.1002.
- ATP + AMP + H+ <=> 2 ADP in the cytosol_0. ATP:AMP phosphotransferase (EC 2.7.4.3), encoded by fig|637887.3.peg.503.
- GTP + trdrd => H2O + dGTP + trdox in the cytosol_0. 2 Deoxyguanosine 5 triphosphate oxydized thioredoxin 2 oxidoreductase (EC 1.17.4.2), encoded by fig|637887.3.peg.1713.
- ATP + dGDP <=> ADP + dGTP in the cytosol_0. ATP dGDP phosphotransferase (EC 2.7.4.6), encoded by fig|637887.3.peg.1634.
- H2O + L-Glutamine + PRPP => PPi + L-Glutamate + H+ + 5-Phosphoribosylamine in the cytosol_0. 5 phosphoribosylamine diphosphate phospho alpha D ribosyltransferase glutamate amidating (EC 2.4.2.14), encoded by fig|637887.3.peg.1113 or fig|637887.3.peg.1469.
- ATP + Glycine + 5-Phosphoribosylamine => ADP + Phosphate + H+ + GAR in the cytosol_0. 5-Phospho-D-ribosylamine:glycine ligase (ADP-forming) (EC 6.3.4.13), encoded by fig|637887.3.peg.1117.
- ATP + GDP <=> ADP + GTP in the cytosol_0. ATP GDP phosphotransferase (EC 2.7.4.6), encoded by fig|637887.3.peg.1634.
- ATP + H+ + dGMP <=> ADP + dGDP in the cytosol_0. ATP:(d)GMP phosphotransferase (EC 2.7.4.12, 2.7.4.8), encoded by fig|637887.3.peg.1037 or fig|637887.3.peg.1037.
- ATP + L-Aspartate + 5'-Phosphoribosyl-4-carboxy-5-aminoimidazole => ADP + Phosphate + H+ + SAICAR in the cytosol_0. 1 5 Phosphoribosyl 5 amino 4 carboxyimidazole L aspartate ligase ADP forming (EC 6.3.2.6), encoded by fig|637887.3.peg.463 or fig|637887.3.peg.1114.
- ATP + IDP <=> ADP + ITP in the cytosol_0. ATP IDP phosphotransferase (EC 2.7.4.6), encoded by fig|637887.3.peg.1634.
- H2O + ADPribose => AMP + 2 H+ + ribose-5-phosphate in the cytosol_0. ADPribose ribophosphohydrolase (EC 3.6.1.-, 3.6.1.13, 3.6.1.21), encoded by fig|637887.3.peg.1680.
- ATP + Sulfate <=> PPi + APS in the cytosol_0. ATP:sulfate adenylyltransferase (EC 2.7.7.4), encoded by fig|637887.3.peg.127 or fig|637887.3.peg.128 or fig|637887.3.peg.3167.
- ATP + APS <=> ADP + 3-phosphoadenylylsulfate + H+ in the cytosol_0. ATP:adenylylsulfate 3'-phosphotransferase (EC 2.7.1.25), encoded by fig|637887.3.peg.128.
- ATP + GTP <=> AMP + 2 H+ + Guanosine 5'-triphosphate,3'-diphosphate in the cytosol_0. ATP GTP 3 diphosphotransferase (EC 2.7.6.5), encoded by fig|637887.3.peg.1002.
- ATP => PPi + H+ + cAMP in the cytosol_0. ATP diphosphate lyase cyclizing 3 5 cyclic AMP forming (EC 4.6.1.1), encoded by fig|637887.3.peg.178 or fig|637887.3.peg.178.
- H2O + 2 H+ + Urea => CO2 + 2 NH3 in the cytosol_0. Urea amidohydrolase (EC 3.5.1.5), encoded by (fig|637887.3.peg.2720 and fig|637887.3.peg.2722 and fig|637887.3.peg.2721) or (fig|637887.3.peg.2716 and fig|637887.3.peg.2717 and fig|637887.3.peg.2715 and (fig|637887.3.peg.2718 or fig|637887.3.peg.2719)).
- ATP + H+ + dAMP <=> ADP + dADP in the cytosol_0. ATP dAMP phosphotransferase (EC 2.7.4.11, 2.7.4.3), encoded by fig|637887.3.peg.503.
- ATP + dADP <=> ADP + dATP in the cytosol_0. ATP dADP phosphotransferase (EC 2.7.4.6), encoded by fig|637887.3.peg.1634.
- ATP + Adenosine <=> ADP + AMP + H+ in the cytosol_0. ATP:adenosine 5'-phosphotransferase (EC 2.7.1.20, 2.7.1.74), encoded by fig|637887.3.peg.1457.
- H2O + 5-Hydroxyisourate => H+ + 5-Hydroxy-2-oxo-4-ureido-2,5-dihydro-1H-imidazole-5-carboxylate in the cytosol_0. 5-Hydroxyisourate amidohydrolase (EC 3.5.2.17), encoded by fig|637887.3.peg.1384.
- 5-Hydroxy-2-oxo-4-ureido-2,5-dihydro-1H-imidazole-5-carboxylate => CO2 + (R)-Allantoin in the cytosol_0. rxn04457, encoded by unknown gene.
- ATP + trdrd => H2O + dATP + trdox in the cytosol_0. 2 Deoxyadenosine 5 triphosphate oxydized thioredoxin 2 oxidoreductase (EC 1.17.4.2), encoded by fig|637887.3.peg.1713.